AGORA2 Acinetobacter baumannii AB 2008 23 07 01 7: Methionine and cysteine metabolism
Organism: Acinetobacter baumannii AB 2008 23 07 01 7
22 reactions and 25 genes.

reaction | equation | compartment | EC | gene rule | PMID
O-Acetyl-L-homoserine acetate-lyase | O-Acetyl-L-homoserine + Reduced thioredoxin + thiosulfate(2-) <-> Acetate + H+ + L-homocysteine + Sulfite + Oxidized thioredoxin | cytosol | 2.5.1.49 | Acinetobacter_baumannii_AB_2008_23_07_01_7__.RAST.CDS.2185 or Acinetobacter_baumannii_AB_2008_23_07_01_7__.RAST.CDS.419 | -
cysteine synthase (Thiosulfate) | O-Acetyl-L-serine + Reduced thioredoxin + thiosulfate(2-) <-> Acetate + L-cysteine + H+ + Sulfite + Oxidized thioredoxin | cytosol | 2.5.1.47 | Acinetobacter_baumannii_AB_2008_23_07_01_7__.RAST.CDS.1289 | -
Cysteine Desulfhydrase | L-cysteine + H2O -> Hydrogen sulfide + Ammonium + Pyruvate | cytosol | 4.4.1.1 | Acinetobacter_baumannii_AB_2008_23_07_01_7__.RAST.CDS.704 | -
O-acetylhomoserine (thiol)-lyase | O-Acetyl-L-homoserine + Hydrogen sulfide -> Acetate + H+ + L-homocysteine | cytosol | 2.5.1.49 | 1221262.3.1625.peg or 1221262.3.3365.peg | -
Adenosylhomocysteinase | S-Adenosyl-L-homocysteine + H2O <-> Adenosine + L-homocysteine | cytosol | 3.3.1.1 | Acinetobacter_baumannii_AB_2008_23_07_01_7__.RAST.CDS.2752 | -
Cystathionine Beta-Synthase | L-homocysteine + L-serine -> L-cystathionine + H2O | cytosol | 4.2.1.22 | 1221262.3.2214_7.peg or 1221262.3.2512_5.peg | -
cystathionine b-lyase | L-cystathionine + H2O -> L-homocysteine + Ammonium + Pyruvate | cytosol | 4.4.1.8 | 1221262.3.3040_18.peg | -
homocysteine S-methyltransferase | S-Adenosyl-L-methionine + L-homocysteine -> S-Adenosyl-L-homocysteine + H+ + L-methionine | cytosol | 2.1.1.10 | 1221262.3.3172.peg | -
Methyltransferase | 5 Methyltetrahydropteroyltri L glutamate + S-Adenosyl-L-homocysteine + H+ <-> S-Adenosyl-L-methionine + Tetrahydropteroyltri L glutamate | cytosol | 2.1.1.- | Acinetobacter_baumannii_AB_2008_23_07_01_7__.RAST.CDS.2336 | -
S-adenosylhomocysteine nucleosidase reversible | S-Adenosyl-L-homocysteine + H2O <-> Adenine + S-Ribosyl-L-homocysteine | cytosol | 3.2.2.9 | Acinetobacter_baumannii_AB_2008_23_07_01_7__.RAST.CDS.3068 and Acinetobacter_baumannii_AB_2008_23_07_01_7__.RAST.CDS.3068 | -
Methionine Adenosyltransferase | ATP + H2O + L-methionine -> S-Adenosyl-L-methionine + phosphate + Diphosphate | cytosol | 2.5.1.6 | Acinetobacter_baumannii_AB_2008_23_07_01_7__.RAST.CDS.3571 | -
L-methionine-S-oxide reductase, reversible | L-Methionine Sulfoxide + Reduced thioredoxin <-> H2O + L-methionine + Oxidized thioredoxin | cytosol | 1.8.4.13, 1.8.4.14 | Acinetobacter_baumannii_AB_2008_23_07_01_7__.RAST.CDS.1205 | -
Homocysteine Methyltransferase | L-homocysteine + S-Methyl-L-methionine -> H+ + 2 L-methionine | cytosol | 2.1.1.10 | Acinetobacter_baumannii_AB_2008_23_07_01_7__.RAST.CDS.597 | -
Methionine Synthase | 5-Methyltetrahydrofolate + L-homocysteine -> H+ + L-methionine + 5,6,7,8-Tetrahydrofolate | cytosol | 2.1.1.13 | 1221262.3.2710.peg | -
5 methyltetrahydropteroyltriglutamate homocysteine S methyltransferase | 5 Methyltetrahydropteroyltri L glutamate + L-homocysteine -> L-methionine + Tetrahydropteroyltri L glutamate | cytosol | 2.1.1.14 | 1221262.3.1494_18.peg | -
cysteine synthase | O-Acetyl-L-serine + Hydrogen sulfide -> Acetate + L-cysteine + H+ | cytosol | 2.5.1.47 | 1221262.3.2214_7.peg or 1221262.3.2512_5.peg | -
O-succinylhomoserine lyase (H2S), irreversible | Hydrogen sulfide + O-Succinyl-L-homoserine -> H+ + L-homocysteine + Succinate | cytosol | 4.2.99.9 | Acinetobacter_baumannii_AB_2008_23_07_01_7__.RAST.CDS.419 or Acinetobacter_baumannii_AB_2008_23_07_01_7__.RAST.CDS.2185 | -
homoserine O-succinyltransferase | L-homoserine + Succinyl-CoA -> CoA + O-Succinyl-L-homoserine | cytosol | 2.3.1.46 | 1221262.3.2578.peg | -
RE3009C | Phosphoadenosine phosphosulfate + Reduced thioredoxin -> 2 H+ + adenosine 3,5-bismonophosphate(4-) + Sulfite + Oxidized thioredoxin | cytosol | - | Acinetobacter_baumannii_AB_2008_23_07_01_7__.RAST.CDS.2659 and (Acinetobacter_baumannii_AB_2008_23_07_01_7__.RAST.CDS.2659 or Acinetobacter_baumannii_AB_2008_23_07_01_7__.RAST.CDS.1354) | -
Serine acetyltransferase (EC 2.3.1.30) | Acetyl-CoA + L-serine -> O-Acetyl-L-serine + CoA | cytosol | 2.3.1.30 | 1221262.3.3154_1.peg or 1221262.3.3509_1.peg | -
2-keto-4-methylthiobutyrate transamination | 2-keto-4-methylthiobutyrate + L-glutamate -> 2-Oxoglutarate + L-methionine | cytosol | 2.6.1.5, 2.6.1.57 | Acinetobacter_baumannii_AB_2008_23_07_01_7__.RAST.CDS.104 | -
L-Serine Ammonia-Lyase Ec:4.3.1.17 | L-serine -> Ammonium + Pyruvate | cytosol | 4.3.1.17 | Acinetobacter_baumannii_AB_2008_23_07_01_7__.RAST.CDS.2541 and Acinetobacter_baumannii_AB_2008_23_07_01_7__.RAST.CDS.2541 | -